469615.12 (emmamglass/ProbioticsAndWomensHealth): Sulfur metabolism
Organism: Fusobacterium gonidiaformans ATCC 25563
3 reactions and 2 genes.
The model file names no subsystems; reactions are grouped by the subsystem or pathway that their identifiers have in BiGG, VMH, KEGG or MetaCyc, so a group may be only a fragment of its pathway.
Identifiers like fgo:C4N16_00400 are KEGG genes, often of other species, which seem to stand in for this genome's matching genes.

reaction | equation | compartment | EC | gene rule | PMID
rxn33222_c: 3'-Phospho-5'-Adenylyl Sulfate 3'-Phosphohydrolase | 3-phosphoadenylylsulfate + H2O => APS + Phosphate | cytosol | 3.1.3.7 | fgo:C4N16_00400 | -
rxn07204_c: alkanesulfonate, reduced-FMN:oxygen oxidoreductase | Alkanesulfonate + O2 + FMNH2 <=> RCHO + H2O + FMN + Sulfite | cytosol | 1.14.14.5 | pam:PANA_1376 | -
rxn00949_c: L-Homocysteine Hydrogen-Sulfide-Lyase (Deaminating; 2-Oxobutanoate-Forming) | H2O + Homocysteine => NH3 + H+ + 2-Oxobutyrate + H2S | cytosol | 4.4.1.2 | - | -

Genes: fgo:C4N16_00400, pam:PANA_1376